Pathway: Metabolic pathways - Thermomonospora curvata (part 2 of 8)
KEGG pathway tcu01100
Organism: Thermomonospora curvata (Prokaryotes > Bacteria > Actinomycetota > Thermomonospora)
The steps and any description are KEGG's general ones. This genome's genes are matched to them by orthology.

## C5 isoprenoid biosynthesis, non-mevalonate pathway (module M00096, complete in this genome)
(5) 2-Phospho-4-(cytidine 5'-diphospho)-2-C-methyl-D-erythritol <=> 2-C-Methyl-D-erythritol 2,4-cyclodiphosphate. 2-Phospho-4-(cytidine 5'-diphospho)-2-C-methyl-D-erythritol <=> 2-C-Methyl-D-erythritol 2,4-cyclodiphosphate + CMP (R05637, EC 4.6.1.12). Catalysed by 2-C-methyl-D-erythritol 2,4-cyclodiphosphate synthase: Tcur_0704.
(6) 2-C-Methyl-D-erythritol 2,4-cyclodiphosphate <=> 1-Hydroxy-2-methyl-2-butenyl 4-diphosphate. 2-C-Methyl-D-erythritol 2,4-cyclodiphosphate + 2 Reduced ferredoxin <=> 1-Hydroxy-2-methyl-2-butenyl 4-diphosphate + H2O + 2 Oxidized ferredoxin (R08689, EC 1.17.7.1). Catalysed by (E)-4-hydroxy-3-methylbut-2-enyl-diphosphate synthase: Tcur_3370. Alternatively: 1-Hydroxy-2-methyl-2-butenyl 4-diphosphate + H2O + Oxidized flavodoxin <=> 2-C-Methyl-D-erythritol 2,4-cyclodiphosphate + Reduced flavodoxin (R10859, EC 1.17.7.3). Catalysed by (E)-4-hydroxy-3-methylbut-2-enyl-diphosphate synthase: Tcur_3370.
(7) 1-Hydroxy-2-methyl-2-butenyl 4-diphosphate <=> Isopentenyl diphosphate. 1-Hydroxy-2-methyl-2-butenyl 4-diphosphate + 2 Reduced ferredoxin + 2 H+ <=> Isopentenyl diphosphate + 2 Oxidized ferredoxin + H2O (R05884, EC 1.17.7.4). Catalysed by 4-hydroxy-3-methylbut-2-en-1-yl diphosphate reductase: Tcur_1091.
(8) Isopentenyl diphosphate <=> Dimethylallyl diphosphate (R01123, EC 5.3.3.2). Catalysed by isopentenyl-diphosphate Delta-isomerase: Tcur_1754.

## Type II polyketide backbone biosynthesis, acyl-CoA + malonyl-CoA => polyketide (module M00778, complete in this genome)
(1) Malonyl-CoA <=> 3,5,7,9,11,13,15-Heptaoxo-hexadecanoyl-[acp]. 8 Malonyl-CoA + Acyl-carrier protein <=> 3,5,7,9,11,13,15-Heptaoxo-hexadecanoyl-[acp] + 8 CO2 + 8 CoA (R09258, EC 2.3.1.-). Catalysed by minimal PKS ketosynthase (KS/KS alpha): Tcur_2773; minimal PKS chain-length factor (CLF/KS beta): Tcur_2772; minimal PKS acyl carrier protein: Tcur_2794.
(2) 3,5,7,9,11,13,15-Heptaoxo-hexadecanoyl-[acp] <=> 7,9,12-Octaketide intermediate 1 (R09259). Catalysed by minimal PKS ketosynthase (KS/KS alpha): Tcur_2773; minimal PKS chain-length factor (CLF/KS beta): Tcur_2772; minimal PKS acyl carrier protein: Tcur_2794.
(3) 7,9,12-Octaketide intermediate 1 <=> 7,9,12-Octaketide intermediate 2. 7,9,12-Octaketide intermediate 1 + NADPH + H+ <=> 7,9,12-Octaketide intermediate 2 + NADP+ (R09262, EC 1.1.1.-). Catalysed by ketoreductase: Tcur_2793.
(4) 7,9,12-Octaketide intermediate 2 <=> 7,9,12-Octaketide intermediate 3. 7,9,12-Octaketide intermediate 2 <=> 7,9,12-Octaketide intermediate 3 + 2 H2O (R09265, EC 4.2.1.-). Catalysed by aromatase: Tcur_2780.
(5) 7,9,12-Octaketide intermediate 3 <=> Octaketide bicyclic intermediate. 7,9,12-Octaketide intermediate 3 <=> Octaketide bicyclic intermediate + H2O (R09305, EC 4.-.-.-). Catalysed by cyclase: Tcur_2765, Tcur_4662.
(6) From the substrate of step 1: Malonamoyl-[acyl-carrier protein] + Malonyl-CoA <=> 18-Carbamoyl-3,5,7,9,11,13,15,17-octaoxooctadecanoyl-[acp]. Malonamoyl-[acyl-carrier protein] + 8 Malonyl-CoA <=> 18-Carbamoyl-3,5,7,9,11,13,15,17-octaoxooctadecanoyl-[acp] + 8 CO2 + 8 CoA (R11516, EC 2.3.1.260). Catalysed by minimal PKS ketosynthase (KS/KS alpha): Tcur_2773; minimal PKS chain-length factor (CLF/KS beta): Tcur_2772; minimal PKS acyl carrier protein: Tcur_2794.
(7) 18-Carbamoyl-3,5,7,9,11,13,15,17-octaoxooctadecanoyl-[acp] <=> C-9 Reduced nonaketamide. 18-Carbamoyl-3,5,7,9,11,13,15,17-octaoxooctadecanoyl-[acp] + NADPH + H+ <=> C-9 Reduced nonaketamide + NADP+ (R06642, EC 1.1.1.-). Catalysed by ketoreductase: Tcur_2793.
(8) C-9 Reduced nonaketamide <=> Nonaketamide monocyclic intermediate. Reaction R09187. No gene is listed for this step.
(9) Nonaketamide monocyclic intermediate <=> Nonaketamide tricyclic intermediate. Reaction R09188. No gene is listed for this step.
(10) From the substrate of step 6: Malonyl-CoA <=> 3,5,7,9,11,13,15,17,19-Nonaoxo-eicosanoyl-[acp]. 10 Malonyl-CoA + Acyl-carrier protein <=> 3,5,7,9,11,13,15,17,19-Nonaoxo-eicosanoyl-[acp] + 10 CO2 + 10 CoA (R06643, EC 2.3.1.235, 2.3.1.-). Catalysed by minimal PKS ketosynthase (KS/KS alpha): Tcur_2773; minimal PKS chain-length factor (CLF/KS beta): Tcur_2772; minimal PKS acyl carrier protein: Tcur_2794.
(11) 3,5,7,9,11,13,15,17,19-Nonaoxo-eicosanoyl-[acp] <=> 7,9,12-Decaketide intermediate 1. Reaction R09260. No gene is listed for this step.
(12) 7,9,12-Decaketide intermediate 1 <=> 7,9,12-Decaketide intermediate 2. 7,9,12-Decaketide intermediate 1 + NADPH + H+ <=> 7,9,12-Decaketide intermediate 2 + NADP+ (R09263, EC 1.1.1.-). Catalysed by ketoreductase: Tcur_2793.
(13) 7,9,12-Decaketide intermediate 2 <=> 7,9,12-Decaketide intermediate 3. Reaction R09266. No gene is listed for this step.
(14) 7,9,12-Decaketide intermediate 3 <=> Deoxynogalonate. Reaction R09325. No gene is listed for this step.
(15) From the product of step 10: 3,5,7,9,11,13,15,17,19-Nonaoxo-eicosanoyl-[acp] <=> 7,12-Decaketide intermediate 1. Reaction R09268. No gene is listed for this step.
(16) 7,12-Decaketide intermediate 1 <=> Decaketide tricyclic intermediate. Reaction R09350. No gene is listed for this step.
(17) From the product of step 10: 3,5,7,9,11,13,15,17,19-Nonaoxo-eicosanoyl-[acp] <=> 9,14-Decaketide intermediate 1. Reaction R09269. No gene is listed for this step.

## Heme biosynthesis, bacteria, glutamyl-tRNA => coproporphyrin III => heme (module M00926, complete in this genome)
(1) L-Glutamyl-tRNA(Glu) <=> (S)-4-Amino-5-oxopentanoate. L-Glutamyl-tRNA(Glu) + NADPH + H+ <=> (S)-4-Amino-5-oxopentanoate + tRNA(Glu) + NADP+ (R04109, EC 1.2.1.70). Catalysed by glutamyl-tRNA reductase: Tcur_4440.
(2) (S)-4-Amino-5-oxopentanoate <=> 5-Aminolevulinate. 5-Aminolevulinate <=> (S)-4-Amino-5-oxopentanoate (R02272, EC 5.4.3.8). Catalysed by glutamate-1-semialdehyde 2,1-aminomutase: Tcur_4434.
(3) 5-Aminolevulinate <=> Porphobilinogen. 2 5-Aminolevulinate <=> Porphobilinogen + 2 H2O (R00036, EC 4.2.1.24). Catalysed by porphobilinogen synthase: Tcur_4437.
(4) Porphobilinogen <=> Hydroxymethylbilane. 4 Porphobilinogen + H2O <=> Hydroxymethylbilane + 4 Ammonia (R00084, EC 2.5.1.61). Catalysed by hydroxymethylbilane synthase: Tcur_4439.
(5) Hydroxymethylbilane <=> Uroporphyrinogen III. Hydroxymethylbilane <=> Uroporphyrinogen III + H2O (R03165, EC 4.2.1.75). Catalysed by uroporphyrinogen-III synthase: Tcur_2410; uroporphyrinogen III methyltransferase / synthase: Tcur_4438.
(6) Uroporphyrinogen III <=> Coproporphyrinogen III. Uroporphyrinogen III <=> Coproporphyrinogen III + 4 CO2 (R03197, EC 4.1.1.37). Catalysed by uroporphyrinogen decarboxylase: Tcur_1763.
(7) Coproporphyrinogen III <=> Coproporphyrin III. Coproporphyrinogen III + 3 Oxygen <=> Coproporphyrin III + 3 Hydrogen peroxide (R04178, EC 1.3.3.15). Catalysed by protoporphyrinogen/coproporphyrinogen III oxidase: Tcur_1765.
(8) Coproporphyrin III <=> Fe-coproporphyrin III. Fe-coproporphyrin III + 2 H+ <=> Coproporphyrin III + Fe2+ (R11329, EC 4.99.1.9). Catalysed by protoporphyrin/coproporphyrin ferrochelatase: Tcur_1691.
(9) Fe-coproporphyrin III <=> Heme. Fe-coproporphyrin III + 2 Hydrogen peroxide <=> Heme + 2 CO2 + 4 H2O (R11522, EC 1.3.98.5). Catalysed by hydrogen peroxide-dependent heme synthase: Tcur_1766.

## Siroheme biosynthesis, glutamyl-tRNA => siroheme (module M00846, complete in this genome)
(1) L-Glutamyl-tRNA(Glu) <=> (S)-4-Amino-5-oxopentanoate. Reaction R04109 (Tcur_4440), as in step 1 of module M00926.
(2) (S)-4-Amino-5-oxopentanoate <=> 5-Aminolevulinate. Reaction R02272 (Tcur_4434), as in step 2 of module M00926.
(3) 5-Aminolevulinate <=> Porphobilinogen. Reaction R00036 (Tcur_4437), as in step 3 of module M00926.
(4) Porphobilinogen <=> Hydroxymethylbilane. Reaction R00084 (Tcur_4439), as in step 4 of module M00926.
(5) Hydroxymethylbilane <=> Uroporphyrinogen III. Reaction R03165 (Tcur_2410, Tcur_4438), as in step 5 of module M00926.
(6) Uroporphyrinogen III <=> Precorrin 2. 2 S-Adenosyl-L-methionine + Uroporphyrinogen III <=> 2 S-Adenosyl-L-homocysteine + Precorrin 2 (R03194, EC 2.1.1.107). Catalysed by uroporphyrin-III C-methyltransferase / precorrin-2 dehydrogenase / sirohydrochlorin ferrochelatase: Tcur_1323; uroporphyrinogen III methyltransferase / synthase: Tcur_4438.
(7) Precorrin 2 <=> Sirohydrochlorin. Precorrin 2 + NAD+ <=> Sirohydrochlorin + NADH + H+ (R03947, EC 1.3.1.76). Catalysed by uroporphyrin-III C-methyltransferase / precorrin-2 dehydrogenase / sirohydrochlorin ferrochelatase: Tcur_1323.
(8) Sirohydrochlorin <=> Siroheme. Siroheme + 2 H+ <=> Fe2+ + Sirohydrochlorin (R02864, EC 4.99.1.4). Catalysed by uroporphyrin-III C-methyltransferase / precorrin-2 dehydrogenase / sirohydrochlorin ferrochelatase: Tcur_1323.

## UDP-MurNAc biosynthesis, Fru-6P => UDP-MurNAc (module M00995, complete in this genome)
(1) D-Fructose 6-phosphate <=> D-Glucosamine 6-phosphate. L-Glutamine + D-Fructose 6-phosphate <=> L-Glutamate + D-Glucosamine 6-phosphate (R00768, EC 2.6.1.16). Catalysed by glutamine---fructose-6-phosphate transaminase (isomerizing): Tcur_0831, Tcur_4030, Tcur_4273.
(2) D-Glucosamine 6-phosphate <=> alpha-D-Glucosamine 1-phosphate. alpha-D-Glucosamine 1-phosphate <=> D-Glucosamine 6-phosphate (R02060, EC 5.4.2.10). Catalysed by phosphoglucosamine mutase: Tcur_4282.
(3) alpha-D-Glucosamine 1-phosphate <=> N-Acetyl-alpha-D-glucosamine 1-phosphate. Acetyl-CoA + alpha-D-Glucosamine 1-phosphate <=> CoA + N-Acetyl-alpha-D-glucosamine 1-phosphate (R05332, EC 2.3.1.157). Catalysed by bifunctional UDP-N-acetylglucosamine pyrophosphorylase / glucosamine-1-phosphate N-acetyltransferase: Tcur_0997.
(4) N-Acetyl-alpha-D-glucosamine 1-phosphate <=> UDP-N-acetyl-alpha-D-glucosamine. UTP + N-Acetyl-alpha-D-glucosamine 1-phosphate <=> Diphosphate + UDP-N-acetyl-alpha-D-glucosamine (R00416, EC 2.7.7.23). Catalysed by bifunctional UDP-N-acetylglucosamine pyrophosphorylase / glucosamine-1-phosphate N-acetyltransferase: Tcur_0997.
(5) UDP-N-acetyl-alpha-D-glucosamine <=> UDP-N-acetyl-3-(1-carboxyvinyl)-D-glucosamine. Phosphoenolpyruvate + UDP-N-acetyl-alpha-D-glucosamine <=> UDP-N-acetyl-3-(1-carboxyvinyl)-D-glucosamine + Orthophosphate (R00660, EC 2.5.1.7). Catalysed by UDP-N-acetylglucosamine 1-carboxyvinyltransferase: Tcur_0193.
(6) UDP-N-acetyl-3-(1-carboxyvinyl)-D-glucosamine <=> UDP-N-acetylmuramate. UDP-N-acetylmuramate + NAD+ <=> UDP-N-acetyl-3-(1-carboxyvinyl)-D-glucosamine + NADH + H+ (R03191, EC 1.3.1.98). Catalysed by UDP-N-acetylmuramate dehydrogenase: Tcur_4361. Alternatively: UDP-N-acetylmuramate + NADP+ <=> UDP-N-acetyl-3-(1-carboxyvinyl)-D-glucosamine + NADPH + H+ (R03192, EC 1.3.1.98). Catalysed by UDP-N-acetylmuramate dehydrogenase: Tcur_4361.

## Tryptophan biosynthesis, chorismate => tryptophan (module M00023, complete in this genome)
(1) Chorismate <=> Anthranilate. Chorismate + Ammonia <=> Anthranilate + Pyruvate + H2O (R00985, EC 4.1.3.27). Catalysed by anthranilate synthase: Tcur_2476. Alternatively: Chorismate + L-Glutamine <=> Anthranilate + Pyruvate + L-Glutamate (R00986, EC 4.1.3.27). Catalysed by anthranilate synthase: Tcur_2476.
(2) Anthranilate <=> N-(5-Phospho-D-ribosyl)anthranilate. N-(5-Phospho-D-ribosyl)anthranilate + Diphosphate <=> Anthranilate + 5-Phospho-alpha-D-ribose 1-diphosphate (R01073, EC 2.4.2.18). Catalysed by anthranilate phosphoribosyltransferase: Tcur_3065.
(3) N-(5-Phospho-D-ribosyl)anthranilate <=> 1-(2-Carboxyphenylamino)-1-deoxy-D-ribulose 5-phosphate (R03509, EC 5.3.1.24). Catalysed by phosphoribosylanthranilate isomerase: Tcur_0886; phosphoribosyl isomerase A: Tcur_2892.
(4) 1-(2-Carboxyphenylamino)-1-deoxy-D-ribulose 5-phosphate <=> Indoleglycerol phosphate. 1-(2-Carboxyphenylamino)-1-deoxy-D-ribulose 5-phosphate <=> Indoleglycerol phosphate + CO2 + H2O (R03508, EC 4.1.1.48). Catalysed by indole-3-glycerol phosphate synthase: Tcur_2875.
(5) Indoleglycerol phosphate <=> L-Tryptophan. L-Serine + Indoleglycerol phosphate <=> L-Tryptophan + D-Glyceraldehyde 3-phosphate + H2O (R02722, EC 4.2.1.20). Catalysed by tryptophan synthase alpha chain: Tcur_2873; tryptophan synthase beta chain: Tcur_2874; tryptophan synthase beta chain: Tcur_1671.

## Glyoxylate cycle (module M00012, complete in this genome)
(1) Acetyl-CoA + Oxaloacetate <=> Citrate. Reaction R00351 (Tcur_0834, Tcur_1964), as in step 1 of module M00009.
(2) Citrate <=> cis-Aconitate. Reaction R01325 (Tcur_1749), as in step 2 of module M00009.
(3) cis-Aconitate <=> Isocitrate. Reaction R01900 (Tcur_1749), as in step 2 of module M00009.
(4) Isocitrate <=> Glyoxylate. Isocitrate <=> Succinate + Glyoxylate (R00479, EC 4.1.3.1). Catalysed by isocitrate/methylisocitrate lyase: Tcur_2490.
(5) Acetyl-CoA + Glyoxylate <=> (S)-Malate. (S)-Malate + CoA <=> Acetyl-CoA + H2O + Glyoxylate (R00472, EC 2.3.3.9). Catalysed by malate synthase: Tcur_3270.
(6) (S)-Malate <=> Oxaloacetate. Reaction R00342 (Tcur_4209), as in step 10 of module M00009.

## Threonine biosynthesis, aspartate => homoserine => threonine (module M00018, complete in this genome)
(1) L-Aspartate <=> 4-Phospho-L-aspartate. Reaction R00480 (Tcur_4886), as in step 1 of module M00016.
(2) 4-Phospho-L-aspartate <=> L-Aspartate 4-semialdehyde. Reaction R02291 (Tcur_4887), as in step 2 of module M00016.
(3) L-Aspartate 4-semialdehyde <=> L-Homoserine. L-Homoserine + NAD+ <=> L-Aspartate 4-semialdehyde + NADH + H+ (R01773, EC 1.1.1.3). Catalysed by homoserine dehydrogenase: Tcur_3939. Alternatively: L-Homoserine + NADP+ <=> L-Aspartate 4-semialdehyde + NADPH + H+ (R01775, EC 1.1.1.3). Catalysed by homoserine dehydrogenase: Tcur_3939.
(4) L-Homoserine <=> O-Phospho-L-homoserine. ATP + L-Homoserine <=> ADP + O-Phospho-L-homoserine (R01771, EC 2.7.1.39). Catalysed by homoserine kinase: Tcur_3936.
(5) O-Phospho-L-homoserine <=> L-Threonine. O-Phospho-L-homoserine + H2O <=> L-Threonine + Orthophosphate (R01466, EC 4.2.3.1). Catalysed by threonine synthase: Tcur_0801, Tcur_3938.

## Ornithine-ammonia cycle (module M00978, complete in this genome)
(1) Ammonia <=> L-Glutamine. ATP + L-Glutamate + Ammonia <=> ADP + Orthophosphate + L-Glutamine (R00253, EC 6.3.1.2). Catalysed by glutamine synthetase: Tcur_3102, Tcur_3106.
(2) L-Glutamine <=> Carbamoyl phosphate. 2 ATP + L-Glutamine + HCO3- + H2O <=> 2 ADP + Orthophosphate + L-Glutamate + Carbamoyl phosphate (R00575, EC 6.3.5.5). Catalysed by carbamoyl-phosphate synthase large subunit: Tcur_3012; carbamoyl-phosphate synthase small subunit: Tcur_3013.
(3) Carbamoyl phosphate <=> L-Citrulline. Carbamoyl phosphate + L-Ornithine <=> Orthophosphate + L-Citrulline (R01398, EC 2.1.3.3). Catalysed by ornithine carbamoyltransferase: Tcur_2155.
(4) L-Citrulline <=> N-(L-Arginino)succinate. ATP + L-Citrulline + L-Aspartate <=> AMP + Diphosphate + N-(L-Arginino)succinate (R01954, EC 6.3.4.5). Catalysed by argininosuccinate synthase: Tcur_2157.
(5) N-(L-Arginino)succinate <=> L-Arginine. N-(L-Arginino)succinate <=> Fumarate + L-Arginine (R01086, EC 4.3.2.1). Catalysed by argininosuccinate lyase: Tcur_2158.
(6) L-Arginine <=> CO2 + Ammonia. L-Arginine + 2 H2O <=> L-Ornithine + CO2 + 2 Ammonia (R13308, EC 3.5.3.27). Catalysed by arginine dihydrolase: Tcur_3814.

## Ornithine biosynthesis, glutamate => ornithine (module M00028, complete in this genome)
(1) L-Glutamate <=> N-Acetyl-L-glutamate. Acetyl-CoA + L-Glutamate <=> CoA + N-Acetyl-L-glutamate (R00259, EC 2.3.1.1). Catalysed by amino-acid N-acetyltransferase: Tcur_4479; glutamate N-acetyltransferase / amino-acid N-acetyltransferase: Tcur_2152.
(2) N-Acetyl-L-glutamate <=> N-Acetyl-L-glutamate 5-phosphate. ATP + N-Acetyl-L-glutamate <=> ADP + N-Acetyl-L-glutamate 5-phosphate (R02649, EC 2.7.2.8). Catalysed by acetylglutamate kinase: Tcur_2153.
(3) N-Acetyl-L-glutamate 5-phosphate <=> N-Acetyl-L-glutamate 5-semialdehyde. N-Acetyl-L-glutamate 5-semialdehyde + Orthophosphate + NADP+ <=> N-Acetyl-L-glutamate 5-phosphate + NADPH + H+ (R03443, EC 1.2.1.38). Catalysed by N-acetyl-gamma-glutamyl-phosphate reductase: Tcur_2151.
(4) N-Acetyl-L-glutamate 5-semialdehyde <=> N-Acetylornithine. N-Acetylornithine + 2-Oxoglutarate <=> N-Acetyl-L-glutamate 5-semialdehyde + L-Glutamate (R02283, EC 2.6.1.11). Catalysed by acetylornithine/N-succinyldiaminopimelate aminotransferase: Tcur_2154.
(5) N-Acetylornithine <=> L-Ornithine. N-Acetylornithine + L-Glutamate <=> L-Ornithine + N-Acetyl-L-glutamate (R02282, EC 2.3.1.35). Catalysed by glutamate N-acetyltransferase / amino-acid N-acetyltransferase: Tcur_2152.

## Guanine ribonucleotide biosynthesis, IMP => GDP,GTP (module M00050, complete in this genome)
(1) IMP <=> Xanthosine 5'-phosphate. IMP + NAD+ + H2O <=> Xanthosine 5'-phosphate + NADH + H+ (R01130, EC 1.1.1.205). Catalysed by IMP dehydrogenase: Tcur_4252, Tcur_4253.
(2) Xanthosine 5'-phosphate <=> GMP. ATP + Xanthosine 5'-phosphate + Ammonia <=> AMP + Diphosphate + GMP (R01230, EC 6.3.5.2). Catalysed by GMP synthase (glutamine-hydrolysing): Tcur_4247. Alternatively: ATP + Xanthosine 5'-phosphate + L-Glutamine + H2O <=> AMP + Diphosphate + GMP + L-Glutamate (R01231, EC 6.3.5.2). Catalysed by GMP synthase (glutamine-hydrolysing): Tcur_4247.
(3) GMP <=> GDP. ATP + GMP <=> ADP + GDP (R00332, EC 2.7.4.8). Catalysed by guanylate kinase: Tcur_0246, Tcur_3007.
(4) GDP <=> GTP. ATP + GDP <=> ADP + GTP (R00330, EC 2.7.4.6). Catalysed by nucleoside-diphosphate kinase: Tcur_1538.

## Pyrimidine ribonucleotide biosynthesis, UMP => UDP/UTP,CDP/CTP (module M00052, complete in this genome)
(1) UMP <=> UDP. ATP + UMP <=> ADP + UDP (R00158, EC 2.7.4.22). Catalysed by uridylate kinase: Tcur_3408.
(2) UDP <=> UTP. ATP + UDP <=> ADP + UTP (R00156, EC 2.7.4.6). Catalysed by nucleoside-diphosphate kinase: Tcur_1538.
(3) UTP <=> CTP. ATP + UTP + Ammonia <=> ADP + Orthophosphate + CTP (R00571, EC 6.3.4.2). Catalysed by CTP synthase: Tcur_2836. Alternatively: ATP + UTP + L-Glutamine + H2O <=> ADP + Orthophosphate + CTP + L-Glutamate (R00573, EC 6.3.4.2). Catalysed by CTP synthase: Tcur_2836.
(4) CTP <=> CDP. ATP + CDP <=> ADP + CTP (R00570, EC 2.7.4.6). Catalysed by nucleoside-diphosphate kinase: Tcur_1538.

## NAD biosynthesis, aspartate => quinolinate => NAD (module M00115, complete in this genome)
(1) L-Aspartate <=> Iminoaspartate. L-Aspartate + Oxygen <=> Iminoaspartate + Hydrogen peroxide (R00481, EC 1.4.3.16). Catalysed by L-aspartate oxidase: Tcur_4485.
(2) Iminoaspartate <=> Quinolinate. Quinolinate + 2 H2O + Orthophosphate <=> Iminoaspartate + Glycerone phosphate (R04292, EC 2.5.1.72). Catalysed by quinolinate synthase: Tcur_3083.
(3) Quinolinate <=> Nicotinate D-ribonucleotide. Nicotinate D-ribonucleotide + Diphosphate + CO2 <=> Quinolinate + 5-Phospho-alpha-D-ribose 1-diphosphate (R03348, EC 2.4.2.19). Catalysed by nicotinate-nucleotide pyrophosphorylase (carboxylating): Tcur_4484.
(4) Nicotinate D-ribonucleotide <=> Deamino-NAD+. ATP + Nicotinate D-ribonucleotide <=> Diphosphate + Deamino-NAD+ (R03005, EC 2.7.7.18). Catalysed by nicotinate-nucleotide adenylyltransferase: Tcur_1554.
(5) Deamino-NAD+ <=> NAD+. ATP + Deamino-NAD+ + L-Glutamine + H2O <=> AMP + Diphosphate + NAD+ + L-Glutamate (R00257, EC 6.3.5.1). Catalysed by NAD+ synthase (glutamine-hydrolysing): Tcur_3108.

## Coenzyme A biosynthesis, pantothenate => CoA (module M00120, complete in this genome)
(1) Pantothenate <=> D-4'-Phosphopantothenate. ATP + Pantothenate <=> ADP + D-4'-Phosphopantothenate (R03018, EC 2.7.1.33). Catalysed by type I pantothenate kinase: Tcur_4274; type III pantothenate kinase: Tcur_4483.
(2) D-4'-Phosphopantothenate <=> (R)-4'-Phosphopantothenoyl-L-cysteine. CTP + D-4'-Phosphopantothenate + L-Cysteine <=> CMP + Diphosphate + (R)-4'-Phosphopantothenoyl-L-cysteine (R04231, EC 6.3.2.5). Catalysed by phosphopantothenoylcysteine decarboxylase / phosphopantothenate---cysteine ligase: Tcur_3005.
(3) (R)-4'-Phosphopantothenoyl-L-cysteine <=> Pantetheine 4'-phosphate. (R)-4'-Phosphopantothenoyl-L-cysteine <=> Pantetheine 4'-phosphate + CO2 (R03269, EC 4.1.1.36). Catalysed by phosphopantothenoylcysteine decarboxylase / phosphopantothenate---cysteine ligase: Tcur_3005.
(4) Pantetheine 4'-phosphate <=> Dephospho-CoA. ATP + Pantetheine 4'-phosphate <=> Diphosphate + Dephospho-CoA (R03035, EC 2.7.7.3). Catalysed by pantetheine-phosphate adenylyltransferase: Tcur_3436.
(5) Dephospho-CoA <=> CoA. ATP + Dephospho-CoA <=> ADP + CoA (R00130, EC 2.7.1.24). Catalysed by dephospho-CoA kinase: Tcur_2847.

## Biotin biosynthesis, pimeloyl-ACP/CoA => biotin (module M00123, complete in this genome)
(1) Pimeloyl-[acyl-carrier protein] <=> 8-Amino-7-oxononanoate. Pimeloyl-[acyl-carrier protein] + L-Alanine <=> 8-Amino-7-oxononanoate + Acyl-carrier protein + CO2 (R10124, EC 2.3.1.47). Catalysed by 8-amino-7-oxononanoate synthase: Tcur_3696.
(2) New starting compound: Pimeloyl-CoA <=> 8-Amino-7-oxononanoate. Pimeloyl-CoA + L-Alanine <=> 8-Amino-7-oxononanoate + CoA + CO2 (R03210, EC 2.3.1.47). Catalysed by 8-amino-7-oxononanoate synthase: Tcur_3696.
(3) 8-Amino-7-oxononanoate <=> 7,8-Diaminononanoate. S-Adenosyl-L-methionine + 8-Amino-7-oxononanoate <=> S-Adenosyl-4-methylthio-2-oxobutanoate + 7,8-Diaminononanoate (R03231, EC 2.6.1.62). Catalysed by adenosylmethionine---8-amino-7-oxononanoate aminotransferase: Tcur_4971.
(4) 7,8-Diaminononanoate <=> Dethiobiotin. ATP + 7,8-Diaminononanoate + CO2 <=> ADP + Orthophosphate + Dethiobiotin (R03182, EC 6.3.3.3). Catalysed by dethiobiotin synthetase: Tcur_3699.
(5) Dethiobiotin <=> Biotin. Dethiobiotin + Sulfur donor + 2 S-Adenosyl-L-methionine + 2 e- + 2 H+ <=> Biotin + 2 L-Methionine + 2 5'-Deoxyadenosine (R01078, EC 2.8.1.6). Catalysed by biotin synthase: Tcur_3698.

## Methionine degradation (module M00035, complete in this genome)
(1) L-Methionine <=> S-Adenosyl-L-methionine. Orthophosphate + Diphosphate + S-Adenosyl-L-methionine <=> ATP + L-Methionine + H2O (R00177, EC 2.5.1.6). Catalysed by S-adenosylmethionine synthetase: Tcur_3004.
(2) S-Adenosyl-L-methionine <=> S-Adenosyl-L-homocysteine. S-Adenosyl-L-methionine + DNA cytosine <=> S-Adenosyl-L-homocysteine + 5-Methylcytosine in DNA (R04858, EC 2.1.1.37). Catalysed by DNA (cytosine-5)-methyltransferase 1: Tcur_4863.
(3) S-Adenosyl-L-homocysteine <=> L-Homocysteine. S-Adenosyl-L-homocysteine + H2O <=> Adenosine + L-Homocysteine (R00192, EC 3.13.2.1). Catalysed by adenosylhomocysteinase: Tcur_4055, Tcur_4056.
(4) L-Serine + L-Homocysteine <=> L-Cystathionine. L-Serine + L-Homocysteine <=> L-Cystathionine + H2O (R01290, EC 4.2.1.22). Catalysed by cystathionine beta-synthase: Tcur_1048.

## Adenine ribonucleotide biosynthesis, IMP => ADP,ATP (module M00049, complete in this genome)
(1) IMP <=> N6-(1,2-Dicarboxyethyl)-AMP. GTP + IMP + L-Aspartate <=> GDP + Orthophosphate + N6-(1,2-Dicarboxyethyl)-AMP (R01135, EC 6.3.4.4). Catalysed by adenylosuccinate synthase: Tcur_0203.
(2) N6-(1,2-Dicarboxyethyl)-AMP <=> AMP. N6-(1,2-Dicarboxyethyl)-AMP <=> Fumarate + AMP (R01083, EC 4.3.2.2). Catalysed by adenylosuccinate lyase: Tcur_0196.
(3) AMP <=> ADP. ATP + AMP <=> 2 ADP (R00127, EC 2.7.4.3). Catalysed by adenylate kinase: Tcur_4300.
(4) ADP <=> ATP. ATP + NDP <=> ADP + Nucleoside triphosphate (R00331, EC 2.7.4.6). Catalysed by nucleoside-diphosphate kinase: Tcur_1538.

## Entner-Doudoroff pathway, glucose-6P => glyceraldehyde-3P + pyruvate (module M00008, complete in this genome)
(1) beta-D-Glucose 6-phosphate <=> D-Glucono-1,5-lactone 6-phosphate. Reaction R02736 (Tcur_2210), as in step 1 of module M00004.
(2) D-Glucono-1,5-lactone 6-phosphate <=> 6-Phospho-D-gluconate. Reaction R02035 (Tcur_2208), as in step 2 of module M00004.
(3) 6-Phospho-D-gluconate <=> 2-Dehydro-3-deoxy-6-phospho-D-gluconate. 6-Phospho-D-gluconate <=> 2-Dehydro-3-deoxy-6-phospho-D-gluconate + H2O (R02036, EC 4.2.1.12). Catalysed by phosphogluconate dehydratase: Tcur_1742.
(4) 2-Dehydro-3-deoxy-6-phospho-D-gluconate <=> D-Glyceraldehyde 3-phosphate + Pyruvate (R05605, EC 4.1.2.14). Catalysed by 2-dehydro-3-deoxyphosphogluconate aldolase / (4S)-4-hydroxy-2-oxoglutarate aldolase: Tcur_1744.

## Glycine cleavage system (module M00621, complete in this genome)
(1) Glycine + Lipoylprotein <=> [Protein]-S8-aminomethyldihydrolipoyllysine + CO2 (R03425, EC 1.4.4.2). Catalysed by glycine cleavage system P protein (glycine dehydrogenase): Tcur_2429.
(2) [Protein]-S8-aminomethyldihydrolipoyllysine + Tetrahydrofolate <=> Dihydrolipoylprotein + 5,10-Methylenetetrahydrofolate + Ammonia (R04125, EC 2.1.2.10). Catalysed by glycine cleavage system T protein (aminomethyltransferase): Tcur_3845.
(3) Dihydrolipoylprotein <=> Lipoylprotein. Dihydrolipoylprotein + NAD+ <=> Lipoylprotein + NADH + H+ (R03815, EC 1.8.1.4). Catalysed by dihydrolipoyl dehydrogenase: Tcur_3092, Tcur_3815.
(4) From the substrate of step 2: Glycine + Tetrahydrofolate <=> Ammonia + 5,10-Methylenetetrahydrofolate. Glycine + Tetrahydrofolate + NAD+ <=> 5,10-Methylenetetrahydrofolate + Ammonia + CO2 + NADH + H+ (R01221, EC 1.4.1.27). Catalysed by glycine cleavage system P protein (glycine dehydrogenase): Tcur_2429; dihydrolipoyl dehydrogenase: Tcur_3092, Tcur_3815; glycine cleavage system T protein (aminomethyltransferase): Tcur_3845; glycine cleavage system H protein: Tcur_3846.

## Galactose degradation, Leloir pathway, galactose => alpha-D-glucose-1P (module M00632, complete in this genome)
(1) D-Galactose <=> alpha-D-Galactose (R10619, EC 5.1.3.3). Catalysed by aldose 1-epimerase: Tcur_2973.
(2) alpha-D-Galactose <=> alpha-D-Galactose 1-phosphate. ATP + alpha-D-Galactose <=> ADP + alpha-D-Galactose 1-phosphate (R01092, EC 2.7.1.6). Catalysed by galactokinase: Tcur_4206.
(3) alpha-D-Galactose 1-phosphate + UDP-glucose <=> UDP-alpha-D-galactose + D-Glucose 1-phosphate. UDP-glucose + alpha-D-Galactose 1-phosphate <=> D-Glucose 1-phosphate + UDP-alpha-D-galactose (R00955, EC 2.7.7.12). Catalysed by UDPglucose--hexose-1-phosphate uridylyltransferase: Tcur_3149.
(4) UDP-alpha-D-galactose <=> UDP-glucose. UDP-glucose <=> UDP-alpha-D-galactose (R00291, EC 5.1.3.2). Catalysed by UDP-glucose 4-epimerase: Tcur_3706, Tcur_4205, Tcur_4448.

## Leucine biosynthesis, 2-oxoisovalerate => 2-oxoisocaproate (module M00432, complete in this genome)
(1) 3-Methyl-2-oxobutanoic acid + Acetyl-CoA <=> alpha-Isopropylmalate. alpha-Isopropylmalate + CoA <=> Acetyl-CoA + 3-Methyl-2-oxobutanoic acid + H2O (R01213, EC 2.3.3.13). Catalysed by 2-isopropylmalate synthase: Tcur_3235, Tcur_3542.
(2) alpha-Isopropylmalate => (2R,3S)-3-Isopropylmalate. alpha-Isopropylmalate <=> 2-Isopropylmaleate + H2O (R03968, EC 4.2.1.33). Catalysed by 3-isopropylmalate/(R)-2-methylmalate dehydratase large subunit: Tcur_3463; 3-isopropylmalate/(R)-2-methylmalate dehydratase small subunit: Tcur_3462. Then: (2R,3S)-3-Isopropylmalate <=> 2-Isopropylmaleate + H2O (R04001, EC 4.2.1.33). Catalysed by 3-isopropylmalate/(R)-2-methylmalate dehydratase large subunit: Tcur_3463; 3-isopropylmalate/(R)-2-methylmalate dehydratase small subunit: Tcur_3462.
(3) (2R,3S)-3-Isopropylmalate <=> 4-Methyl-2-oxopentanoate. (2R,3S)-3-Isopropylmalate + NAD+ <=> (2S)-2-Isopropyl-3-oxosuccinate + NADH + H+ (R04426, EC 1.1.1.85). Catalysed by 3-isopropylmalate dehydrogenase: Tcur_3544. Then: 4-Methyl-2-oxopentanoate + CO2 <=> (2S)-2-Isopropyl-3-oxosuccinate (R01652). Non-enzymatic.

## Fatty acid biosynthesis, initiation (module M00082, complete in this genome)
(1) Acetyl-CoA <=> Malonyl-CoA. ATP + Acetyl-CoA + HCO3- <=> ADP + Orthophosphate + Malonyl-CoA (R00742, EC 6.4.1.2). Catalysed by acetyl-CoA carboxylase, biotin carboxylase subunit: Tcur_3703; acetyl-CoA carboxylase biotin carboxyl carrier protein: Tcur_3702; acetyl-CoA/propionyl-CoA/long-chain acyl-CoA carboxylase, biotin carboxylase, biotin carboxyl carrier protein: Tcur_4175; acetyl-CoA/propionyl-CoA carboxylase carboxyl transferase subunit: Tcur_1637.
(2) Malonyl-CoA <=> Malonyl-[acyl-carrier protein]. Malonyl-CoA + Acyl-carrier protein <=> CoA + Malonyl-[acyl-carrier protein] (R01626, EC 2.3.1.39). Catalysed by [acyl-carrier-protein] S-malonyltransferase: Tcur_0221, Tcur_1641.
(3) From the substrate of step 1: Acetyl-CoA <=> Acetyl-[acyl-carrier protein]. Reaction R01624. No gene is listed for this step.
(4) Acetyl-[acyl-carrier protein] + Malonyl-[acyl-carrier protein] <=> Acetoacetyl-[acp]. Acetyl-[acyl-carrier protein] + Malonyl-[acyl-carrier protein] <=> Acetoacetyl-[acp] + CO2 + Acyl-carrier protein (R04355, EC 2.3.1.179). Catalysed by 3-oxoacyl-[acyl-carrier-protein] synthase II: Tcur_0216, Tcur_1638.
Alternative to steps 3-4: Acetyl-CoA + Malonyl-[acyl-carrier protein] <=> Acetoacetyl-[acp]. Acetyl-CoA + Malonyl-[acyl-carrier protein] <=> Acetoacetyl-[acp] + CoA + CO2 (R10707, EC 2.3.1.180). Catalysed by 3-oxoacyl-[acyl-carrier-protein] synthase III: Tcur_1640, Tcur_2784.

## Lipoic acid biosynthesis, plants and bacteria, octanoyl-ACP => dihydrolipoyl-E2/H (module M00881, complete in this genome)
(1) Octanoyl-[acp] <=> [Lipoyl-carrier protein E2]-N6-octanoyl-L-lysine. Octanoyl-[acp] + Lipoyl-carrier protein E2 <=> [Lipoyl-carrier protein E2]-N6-octanoyl-L-lysine + Acyl-carrier protein (R12427, EC 2.3.1.181). Catalysed by lipoyl(octanoyl) transferase: Tcur_3096.
(2) [Lipoyl-carrier protein E2]-N6-octanoyl-L-lysine <=> Enzyme N6-(dihydrolipoyl)lysine. [Lipoyl-carrier protein E2]-N6-octanoyl-L-lysine + [Fe-S] cluster scaffold protein carrying a [4Fe-4S]2+ cluster + 2 S-Adenosyl-L-methionine + 2 Reduced [2Fe-2S] ferredoxin + 8 H+ <=> Enzyme N6-(dihydrolipoyl)lysine + [Fe-S] cluster scaffold protein + 2 Hydrogen sulfide + 4 Fe2+ + 2 L-Methionine + 2 5'-Deoxyadenosine + 2 Oxidized [2Fe-2S] ferredoxin (R12423, EC 2.8.1.8). Catalysed by lipoyl synthase: Tcur_3099.
(3) From the substrate of step 1: Octanoyl-[acp] <=> [Glycine cleavage system H]-N6-octanoyl-L-lysine. Octanoyl-[acp] + Glycine cleavage system H <=> [Glycine cleavage system H]-N6-octanoyl-L-lysine + Acyl-carrier protein (R12428, EC 2.3.1.181). Catalysed by lipoyl(octanoyl) transferase: Tcur_3096.
(4) [Glycine cleavage system H]-N6-octanoyl-L-lysine <=> Dihydrolipoylprotein. [Glycine cleavage system H]-N6-octanoyl-L-lysine + [Fe-S] cluster scaffold protein carrying a [4Fe-4S]2+ cluster + 2 S-Adenosyl-L-methionine + 2 Reduced [2Fe-2S] ferredoxin + 8 H+ <=> Dihydrolipoylprotein + [Fe-S] cluster scaffold protein + 2 Hydrogen sulfide + 4 Fe2+ + 2 L-Methionine + 2 5'-Deoxyadenosine + 2 Oxidized [2Fe-2S] ferredoxin (R12424, EC 2.8.1.8). Catalysed by lipoyl synthase: Tcur_3099.

## Proline metabolism (module M00972, complete in this genome)
(1) L-Ornithine <=> L-Glutamate 5-semialdehyde. L-Ornithine + 2-Oxoglutarate <=> L-Glutamate 5-semialdehyde + L-Glutamate (R00667, EC 2.6.1.13). Catalysed by ornithine--oxo-acid transaminase: Tcur_1135.
(2) L-Glutamate 5-semialdehyde <=> (S)-1-Pyrroline-5-carboxylate. L-Glutamate 5-semialdehyde <=> (S)-1-Pyrroline-5-carboxylate + H2O (R03314). Non-enzymatic.
(3) (S)-1-Pyrroline-5-carboxylate <=> L-Proline. L-Proline + NAD+ <=> (S)-1-Pyrroline-5-carboxylate + NADH + H+ (R01248, EC 1.5.1.2). Catalysed by pyrroline-5-carboxylate reductase: Tcur_4459. Alternatively: L-Proline + NADP+ <=> (S)-1-Pyrroline-5-carboxylate + NADPH + H+ (R01251, EC 1.5.1.2). Catalysed by pyrroline-5-carboxylate reductase: Tcur_4459.
(4) L-Proline <=> (S)-1-Pyrroline-5-carboxylate. L-Proline + Quinone <=> (S)-1-Pyrroline-5-carboxylate + Hydroquinone (R01253, EC 1.5.5.2). Catalysed by proline dehydrogenase: Tcur_4460.

## Serine biosynthesis, glycerate-3P => serine (module M00020, complete in this genome)
(1) 3-Phospho-D-glycerate <=> 3-Phosphonooxypyruvate. 3-Phospho-D-glycerate + NAD+ <=> 3-Phosphonooxypyruvate + NADH + H+ (R01513, EC 1.1.1.95). Catalysed by D-3-phosphoglycerate dehydrogenase / 2-oxoglutarate reductase: Tcur_3546.
